EMBL GEMs Fusobacterium mortiferum ATCC 9817: Transport, extracellular
Organism: Fusobacterium mortiferum ATCC 9817
44 reactions and 24 genes.
The model file names no subsystems; reactions are grouped by the subsystem or pathway that their identifiers have in BiGG, VMH, KEGG or MetaCyc, so a group may be only a fragment of its pathway.

reaction | equation | compartment | EC | gene rule | PMID
Acetoacetate transport via proton symport | Acetoacetate [extracellular space] + H+ [extracellular space] ⇌ Acetoacetate [cytosol] + H+ [cytosol] | several | - | C4N19_RS02715 [WP_005886250_1] | -
Acetaldehyde reversible transport | Acetaldehyde [extracellular space] ⇌ Acetaldehyde [cytosol] | several | - | none (spontaneous) | -
L alanine reversible transport via proton symport | L-Alanine [extracellular space] + H+ [extracellular space] ⇌ L-Alanine [cytosol] + H+ [cytosol] | several | - | C4N19_RS04485 [WP_005883529_1] or C4N19_RS08005 [WP_005884786_1] or C4N19_RS09365 [WP_005885524_1] or C4N19_RS00160 [WP_005886369_1] or WP_040493461.1 | -
Alanine-Sodium symporter | L-Alanine [extracellular space] + Sodium [extracellular space] → L-Alanine [cytosol] + Sodium [cytosol] | several | - | C4N19_RS04485 [WP_005883529_1] | -
D arabinose reversible transport | D Arabinose [extracellular space] ⇌ D Arabinose [cytosol] | several | - | - | -
Aspartate transport via proton symport (2 H) | L-Aspartate [extracellular space] + 2 H+ [extracellular space] → L-Aspartate [cytosol] + 2 H+ [cytosol] | several | - | C4N19_RS12935 [WP_005886545_1] | -
Butyrate transport via proton symport, reversible | Butyrate (n-C4:0) [extracellular space] + H+ [extracellular space] ⇌ Butyrate (n-C4:0) [cytosol] + H+ [cytosol] | several | - | C4N19_RS02715 [WP_005886250_1] | -
Lysine/Cadaverine antiporter | 1,5-Diaminopentane [cytosol] + H+ [extracellular space] + L-Lysine [extracellular space] → H+ [cytosol] + L-Lysine [cytosol] + 1,5-Diaminopentane [extracellular space] | several | - | - | -
CO2 transporter via diffusion | CO2 [extracellular space] ⇌ CO2 [cytosol] | several | - | none (spontaneous) | -
Deoxyadenosine transport in via proton symport | Deoxyadenosine [extracellular space] + H+ [extracellular space] → Deoxyadenosine [cytosol] + H+ [cytosol] | several | - | C4N19_RS04150 [WP_005883421_1] | -
Deoxycytidine transport in via proton symport | Deoxycytidine [extracellular space] + H+ [extracellular space] → Deoxycytidine [cytosol] + H+ [cytosol] | several | - | C4N19_RS04150 [WP_005883421_1] | -
D lactate transport via proton symport | H+ [extracellular space] + D-Lactate [extracellular space] ⇌ H+ [cytosol] + D-Lactate [cytosol] | several | - | - | -
Deoxyribose transport via ABC system | ATP [cytosol] + H2O [cytosol] + Deoxyribose [extracellular space] → ADP [cytosol] + H+ [cytosol] + Phosphate [cytosol] + Deoxyribose [cytosol] | several | - | - | -
Deoxyuridine transport in via proton symport | Deoxyuridine [extracellular space] + H+ [extracellular space] → Deoxyuridine [cytosol] + H+ [cytosol] | several | - | C4N19_RS04150 [WP_005883421_1] | -
Ethanolamine transport via diffusion  extracellular | Ethanolamine [extracellular space] ⇌ Ethanolamine [cytosol] | several | - | C4N19_RS09470 [WP_005885496_1] | -
Fumarate transport via proton symport (2 H) | Fumarate [extracellular space] + 2 H+ [extracellular space] → Fumarate [cytosol] + 2 H+ [cytosol] | several | - | C4N19_RS12935 [WP_005886545_1] | -
Fumarate transport via proton symport (3 H) | Fumarate [extracellular space] + 3 H+ [extracellular space] → Fumarate [cytosol] + 3 H+ [cytosol] | several | - | dcuC [WP_005886001_1] | -
Glyceraldehyde facilitated diffusion | D-Glyceraldehyde [extracellular space] ⇌ D-Glyceraldehyde [cytosol] | several | - | C4N19_RS00845 [WP_005883088_1] | -
Glycolate transport via proton symport, reversible | Glycolate [extracellular space] + H+ [extracellular space] ⇌ Glycolate [cytosol] + H+ [cytosol] | several | - | - | -
Glycerol transport via channel | Glycerol [cytosol] ⇌ Glycerol [extracellular space] | several | - | C4N19_RS00845 [WP_005883088_1] | -
Glycine reversible transport via proton symport | Glycine [extracellular space] + H+ [extracellular space] ⇌ Glycine [cytosol] + H+ [cytosol] | several | - | C4N19_RS04485 [WP_005883529_1] or WP_040493461.1 | -
Guanine reversible transport via proton symport | Guanine [extracellular space] + H+ [extracellular space] → Guanine [cytosol] + H+ [cytosol] | several | - | C4N19_RS12260 [WP_005886759_1] | -
H2O transport via diffusion | H2O [extracellular space] ⇌ H2O [cytosol] | several | - | none (spontaneous) | -
H2St | Hydrogen sulfide [extracellular space] ⇌ Hydrogen sulfide [cytosol] | several | - | none (spontaneous) | -
Hypoxanthine reversible transport via proton symport | H+ [extracellular space] + Hypoxanthine [extracellular space] → H+ [cytosol] + Hypoxanthine [cytosol] | several | - | C4N19_RS12260 [WP_005886759_1] | -
Potassium reversible transport  via proton symport | H+ [extracellular space] + Potassium [extracellular space] → H+ [cytosol] + Potassium [cytosol] | several | - | C4N19_RS08075 [WP_005884814_1] | -
Malate transport via proton symport (2 H) | 2 H+ [extracellular space] + L-Malate [extracellular space] → 2 H+ [cytosol] + L-Malate [cytosol] | several | - | C4N19_RS12935 [WP_005886545_1] | -
Melibiose transport in via symport | H+ [extracellular space] + Melibiose [extracellular space] → H+ [cytosol] + Melibiose [cytosol] | several | - | melB [WP_005884426_1] | -
Sodium proton antiporter  HNA is 11 | Sodium [cytosol] + H+ [extracellular space] → H+ [cytosol] + Sodium [extracellular space] | several | - | C4N19_RS05270 [WP_005883794_1] or C4N19_RS06310 [WP_005884155_1] or nhaC [WP_005884682_1] | -
Ammonia reversible transport | Ammonium [extracellular space] ⇌ Ammonium [cytosol] | several | - | none (spontaneous) | -
NO transport (diffusion) | Nitric oxide [extracellular space] ⇌ Nitric oxide [cytosol] | several | - | - | -
O2 transport  diffusion | O2 [extracellular space] ⇌ O2 [cytosol] | several | - | none (spontaneous) | -
Pantothenate sodium symporter | Sodium [extracellular space] + (R)-Pantothenate [extracellular space] ⇌ Sodium [cytosol] + (R)-Pantothenate [cytosol] | several | - | panF [WP_005884128_1] | -
L proline reversible transport via proton symport | H+ [extracellular space] + L-Proline [extracellular space] ⇌ H+ [cytosol] + L-Proline [cytosol] | several | - | C4N19_RS01895 [WP_005885962_1] | -
Na+/Proline-L symporter | Sodium [extracellular space] + L-Proline [extracellular space] → Sodium [cytosol] + L-Proline [cytosol] | several | - | C4N19_RS01705 [WP_005885133_1] or C4N19_RS01895 [WP_005885962_1] | -
Putrescine/ornithine antiporter | Ornithine [cytosol] + Putrescine [extracellular space] ⇌ Putrescine [cytosol] + Ornithine [extracellular space] | several | - | C4N19_RS03130 [WP_005886115_1] | -
L-serine via sodium symport | Sodium [extracellular space] + L-Serine [extracellular space] → Sodium [cytosol] + L-Serine [cytosol] | several | - | sstT [WP_005886237_1] | -
Spermidine transport out via proton antiport | Spermidine [cytosol] + H+ [extracellular space] → H+ [cytosol] + Spermidine [extracellular space] | several | - | - | -
Succinate transport via proton symport (2 H) | 2 H+ [extracellular space] + Succinate [extracellular space] → 2 H+ [cytosol] + Succinate [cytosol] | several | - | C4N19_RS12935 [WP_005886545_1] | -
Succinate transport via proton symport | H+ [extracellular space] + Succinate [extracellular space] ⇌ H+ [cytosol] + Succinate [cytosol] | several | - | WP_005883797.1 | -
L-threonine  via sodium symport | Sodium [extracellular space] + L-Threonine [extracellular space] → Sodium [cytosol] + L-Threonine [cytosol] | several | - | sstT [WP_005886237_1] | -
Uracil transport via facilated diffusion | Uracil [extracellular space] ⇌ Uracil [cytosol] | several | - | C4N19_RS05975 [WP_005884049_1] | -
Urea transport via facilitate diffusion | Urea [extracellular space] ⇌ Urea [cytosol] | several | - | C4N19_RS00845 [WP_005883088_1] | -
Uridine transport in via proton symport | H+ [extracellular space] + Uridine [extracellular space] → H+ [cytosol] + Uridine [cytosol] | several | - | C4N19_RS04150 [WP_005883421_1] | -

Genes: C4N19_RS02715, C4N19_RS04485, C4N19_RS08005, C4N19_RS09365, C4N19_RS00160, WP_040493461.1, C4N19_RS12935, C4N19_RS04150, C4N19_RS09470, dcuC, C4N19_RS00845, C4N19_RS12260, C4N19_RS08075, melB, C4N19_RS05270, C4N19_RS06310, nhaC, panF, C4N19_RS01895, C4N19_RS01705, C4N19_RS03130, sstT, WP_005883797.1, C4N19_RS05975